Limonene and pinene degradation in Burkholderia mallei (strain ATCC 23344)
Subsystem of Path2Models BMID000000141573, a genome-scale metabolic model of Burkholderia mallei (strain ATCC 23344). It holds 9 reactions and 19 genes.
The model assigns no subsystems; reactions are grouped by the KEGG pathway of their KEGG reaction, so a group may be only a fragment of its pathway. Arrows are two-way because the pipeline did not curate directions.

reaction | equation | compartment | EC | gene rule | PMID
MNXR60106_i: alpha-Pinene dehydrogenase | H2O + Myrtenol + an oxidized electron acceptor <=> AH2 + dioxygen + alpha-pinene | intracellular | 1.14.-.- | BMAA0023 | -
MNXR60109_i: alpha-Pinene monooxygenase | H2O + pinocarveol <=> 2 H(+) + dioxygen + alpha-pinene + 2 e(-) | intracellular | 1.14.-.- | BMAA0023 | -
MNXR16605_i: alpha-Pinene monooxygenase | H2O + alpha-pinene oxide + NAD(+) <=> H(+) + NADH(2-) + dioxygen + alpha-pinene | intracellular | 1.14.13.- | BMA0355 or BMAA1689 or BMAA2001 | -
MNXR4546_i: Aldehyde:NAD+ oxidoreductase | H2O + perillyl aldehyde + NAD(+) <=> 2 H(+) + NADH(2-) + perillate | intracellular | 1.2.1.3 | BMA0735 or BMA1306 or BMA2986 or BMAA0779 or BMAA1451 | -
MNXR60110_i: cis-2-Methyl-5-isopropylhexa-2,5-dienal dehydrogenase | H2O + (2Z)-5-isopropyl-2-methylhexa-2,5-dienal + NAD(+) <=> H(+) + H(+) + NADH(2-) + cis-2-Methyl-5-isopropylhexa-2,5-dienoic acid | intracellular | 1.2.1.- | BMAA0213 or BMAA0860 or BMAA1328 | -
MNXR4971_i: trans-2-Methyl-5-isopropylhexa-2,5-dienoyl-CoA hydro-lyase | 3-Hydroxy-2,6-dimethyl-5-methylene-heptanoyl-CoA <=> trans-2-Methyl-5-isopropylhexa-2,5-dienoyl-CoA + H2O | intracellular | 4.2.1.17 | BMA0076 or BMAA0544 | -
MNXR1023_i: cis-2-Methyl-5-isopropylhexa-2,5-dienoyl-CoA hydro-lyase | 3-Hydroxy-2,6-dimethyl-5-methylene-heptanoyl-CoA <=> cis-2-Methyl-5-isopropylhexa-2,5-dienoyl-CoA + H2O | intracellular | 4.2.1.17 | BMA0076 or BMAA0544 | -
MNXR60115_i: 2,6-Dimethyl-5-methylene-3-oxo-heptanoyl-CoA C-acetyltransferase | CoA + 2,6-Dimethyl-5-methylene-3-oxo-heptanoyl-CoA <=> propionyl-CoA(4-) + 3-Isopropylbut-3-enoyl-CoA | intracellular | 2.3.1.- | BMA1429 or BMA3134 or BMAA0542 or BMAA1490 | -
MNXR60116_i: 3-Isopropylbut-3-enoyl-CoA thioesterase | H2O + 3-Isopropylbut-3-enoyl-CoA <=> 2 H(+) + CoA + 3-Isopropylbut-3-enoic acid | intracellular | 3.1.2.- | BMA3223 | -

Genes: BMAA0023, BMA0355, BMAA1689, BMAA2001, BMA0735, BMA1306, BMA2986, BMAA0779, BMAA1451, BMAA0213, BMAA0860, BMAA1328, BMA0076, BMAA0544, BMA1429, BMA3134, BMAA0542, BMAA1490, BMA3223